One subsystem of iMJC1_nov23 (hanepira/GSMM_iMJC1), a genome-scale metabolic model of Methylocystis parvus: 10 reactions and 5 genes.
The model file names no subsystems; reactions are grouped by the subsystem or pathway that their identifiers have in BiGG, VMH, KEGG or MetaCyc, so a group may be only a fragment of its pathway.

1. (S)-2-Aceto-2-hydroxybutanoate:NADP+ oxidoreductase (isomerizing), EC 1.1.1.86, 5.4.99.3
   2-Aceto-2-hydroxybutanoate ⇌ (R)-3-Hydroxy-3-methyl-2-oxopentanoate  (cytosol_0)

2. 2 3 Dihydroxy 3 methylpentanoate NADP plus oxidoreductase isomerizing, EC 1.1.1.86
   NADP + 2,3-Dihydroxy-3-methylvalerate ⇌ NADPH + H+ + (R)-3-Hydroxy-3-methyl-2-oxopentanoate  (cytosol_0)

3. L-Valine:pyruvate aminotransferase, EC 2.6.1.66
   Pyruvate + L-Valine ⇌ L-Alanine + 3-Methyl-2-oxobutanoate  (cytosol_0)

4. acetyl CoA 3 methyl 2 oxobutanoate C acetyltransferase thioester hydrolysing carboxymethyl forming, EC 2.3.3.13, 4.1.3.12
   H2O + Acetyl-CoA + 3-Methyl-2-oxobutanoate → CoA + H+ + 2-Isopropylmalate  (cytosol_0)
   Genes: OGR47_16035

5. 2-Isopropylmalate hydro-lyase, EC 4.2.1.33
   2-Isopropylmalate ⇌ H2O + 2-Isopropylmaleate  (cytosol_0)
   Genes: OGR47_10820 or OGR47_00085

6. 3-Isopropylmalate hydro-lyase, EC 4.2.1.33
   3-Isopropylmalate ⇌ H2O + 2-Isopropylmaleate  (cytosol_0)
   Genes: OGR47_10820 or OGR47_00085

7. 3-Isopropylmalate:NAD+ oxidoreductase, EC 1.1.1.85
   NAD + 3-Isopropylmalate ⇌ NADH + H+ + 2-isopropyl-3-oxosuccinate  (cytosol_0)
   Genes: OGR47_16160

8. 2-Oxo-4-methyl-3-carboxypentanoate decarboxylation
   H+ + 2-isopropyl-3-oxosuccinate → CO2 + 4MOP  (cytosol_0)
   Genes: OGR47_16160

9. 2 3 Dihydroxy 3 methylpentanoate hydro lyase, EC 4.2.1.9
   2,3-Dihydroxy-3-methylvalerate → H2O + 3MOP  (cytosol_0)
   Genes: OGR47_09240

10. 2R 3S 3 methylmalate NAD plus oxidoreductase, EC 1.1.1.85
   NADH + CO2 + 2-Oxobutyrate ⇌ NAD + D-erythro-3-Methylmalate  (cytosol_0)

Subsystem: Valine, leucine and isoleucine biosynthesis